One subsystem of AGORA2 Salmonella enterica subsp enterica serovar Enteritidis str CVM 56 3991, a genome-scale metabolic model of Salmonella enterica subsp enterica serovar Enteritidis str CVM 56 3991, version 2.01: 10 reactions and 17 genes.

1. Alanine Racemase, EC 5.1.1.1
   L-alanine <=> D-alanine  (cytosol)
   Genes: 925128.3.674.peg or 925128.3.2218.peg
   Rhea 20252; KEGG R00401; MetaNetX MNXR95693

2. D-alanine--D-alanine ligase (EC 6.3.2.4)
   2 D-alanine + ATP => ADP + D-Alanyl-D-alanine + H+ + phosphate  (cytosol)
   MetaNetX MNXR614

3. D-Amino acid dehydrogenase, EC 1.4.99.1
   D-alanine + FAD + H2O => FADH2 + Ammonium + Pyruvate  (cytosol)
   Genes: SEEE3991_RS47730
   MetaNetX MNXR82105

4. Argininosuccinate Lyase, EC 4.3.2.1
   N(omega)-(L-Arginino)succinate <=> L-arginine + Fumarate  (cytosol)
   Genes: 925128.3.1719_26.peg or 925128.3.3464_25.peg
   Rhea 24023; KEGG R01086; MetaNetX MNXR95948

5. Argininosuccinate Synthase, EC 6.3.4.5
   L-aspartate + ATP + L-citrulline => AMP + N(omega)-(L-Arginino)succinate + H+ + Diphosphate  (cytosol)
   Genes: 925128.3.3319_23.peg
   Rhea 10935; KEGG R01954; MetaNetX MNXR95949

6. Asparagine Synthase (Glutamine-Hydrolysing), EC 6.3.5.4
   L-aspartate + ATP + L-glutamine + H2O => AMP + L-asparagine + L-glutamate + H+ + Diphosphate  (cytosol)
   Genes: 925128.3.1134_11.peg
   Rhea 12231; KEGG R00578; MetaNetX MNXR96059

7. L-Asparagine Amidohydrolase / Cyanoamino Acid Metabolism / Nitrogen Metabolism Ec:3.5.1.1 Ec:3.5.1.38
   L-asparagine + H2O => L-aspartate + Ammonium  (cytosol)
   Genes: 925128.3.1404_15.peg or 925128.3.2744_16.peg or 925128.3.3021_15.peg
   MetaNetX MNXR81754

8. asparagine synthetase, EC 6.3.1.1
   L-aspartate + ATP + Ammonium => AMP + L-asparagine + H+ + Diphosphate  (cytosol)
   Genes: 925128.3.3162.peg
   MetaNetX MNXR81756

9. L-aspartase, EC 4.3.1.1
   L-aspartate => Fumarate + Ammonium  (cytosol)
   Genes: SEEE3991_RS26855
   Rhea 16604; KEGG R00490; MetaNetX MNXR96099

10. Aspartate Transaminase, EC 2.6.1.1
   2-Oxoglutarate + L-aspartate <=> L-glutamate + Oxaloacetate  (cytosol)
   Genes: 925128.3.1738.peg or 925128.3.2572.peg or 925128.3.4148.peg or 925128.3.4462.peg or 925128.3.4506.peg
   Rhea 21827; KEGG R00355; MetaNetX MNXR96079

Subsystem: Alanine and aspartate metabolism